Model Exported from COBRA Toolbox (emilpaulitz/PCM): Valine, leucine and isoleucine degradation
Organism: Arabidopsis thaliana
17 reactions and 59 genes.

reaction | equation | compartment | EC | gene rule | PMID
R01090: L-Leucine:2-oxoglutarate aminotransferase | alpha-Ketoglutarate, 2-Oxoglutarate + L-Leucine <=> Glutamate + 4-Methyl-2-oxopentanoate | chloroplast | 2.6.1.42 | BCAT3 or ATBCAT-5 or lcl_NC_003074.8_prot_NP_001118802.1_6877 or lcl_NC_003074.8_prot_NP_566923.1_6876 | -
R01214: L-Valine:2-oxoglutarate aminotransferase | alpha-Ketoglutarate, 2-Oxoglutarate + L-Valine <=> Glutamate + 3-Methyl-2-oxobutanoate | chloroplast | 2.6.1.42 | BCAT3 or ATBCAT-5 or lcl_NC_003074.8_prot_NP_001118802.1_6877 or lcl_NC_003074.8_prot_NP_566923.1_6876 | -
R02199: L-Isoleucine:2-oxoglutarate aminotransferase | alpha-Ketoglutarate, 2-Oxoglutarate + H+, proton + L-Isoleucine <=> Glutamate + (S)-3-Methyl-2-oxopentanoic acid | chloroplast | 2.6.1.42 | BCAT3 or ATBCAT-5 or lcl_NC_003074.8_prot_NP_001118802.1_6877 or lcl_NC_003074.8_prot_NP_566923.1_6876 | -
R07603: rxn07434 | ThPP, Thiamine pyrophosphate + (S)-3-Methyl-2-oxopentanoic acid => CO2, carbon dioxide + 2-Methyl-1-hydroxybutyl-ThPP | chloroplast | 1.2.4.4 | lcl_NC_003076.8_prot_NP_001331658.1_1515 | -
R07599: rxn07430 | ThPP, Thiamine pyrophosphate + 3-Methyl-2-oxobutanoate => CO2, carbon dioxide + 2-Methyl-1-hydroxypropyl-ThPP | chloroplast | 1.2.4.4 | lcl_NC_003076.8_prot_NP_001331658.1_1515 | -
R07601: rxn07432 | ThPP, Thiamine pyrophosphate + 4-Methyl-2-oxopentanoate => CO2, carbon dioxide + 3-Methyl-1-hydroxybutyl-ThPP | chloroplast | 1.2.4.4 | lcl_NC_003076.8_prot_NP_001331658.1_1515 | -
R07618: enzyme N6-(dihydrolipoyl)lysine:NAD+ oxidoreductase | NAD+ + Enzyme N6-(dihydrolipoyl)lysine <=> NADH + H+, proton + Enzyme N6-(lipoyl)lysine | chloroplast | 1.8.1.4 | (lcl_NC_003070.9_prot_NP_001318983.1_2291 or lcl_NC_003070.9_prot_NP_172650.1_2292 or lcl_NC_003070.9_prot_NP_849646.1_2293) and (lcl_NC_003070.9_prot_NP_001322047.1_6858 or lcl_NC_003070.9_prot_NP_001322048.1_6859 or lcl_NC_003070.9_prot_NP_001322049.1_6857 or lcl_NC_003070.9_prot_NP_175237.1_6860 or lcl_NC_003070.9_prot_NP_849782.1_6861 or lcl_NC_003074.8_prot_NP_566570.3_3216 or lcl_NC_003074.8_prot_NP_851005.1_3215) and (lcl_NC_003070.9_prot_NP_174525.1_5871 or lcl_NC_003071.7_prot_NP_181080.1_5080) and (lcl_NC_003071.7_prot_NP_180178.1_3303 or lcl_NC_003075.7_prot_NP_001119106.1_6079 or lcl_NC_003075.7_prot_NP_195027.1_6078) | -
R00238: acetyl-CoA:acetyl-CoA C-acetyltransferase | 2 [FA0705] CoA 2:0 [Acetyl coenzyme A] + 4 H+, proton <=> CoA + Acetoacetyl-CoA | chloroplast | 2.3.1.16, 2.3.1.9 | lcl_NC_003076.8_prot_NP_568694.2_7301 or lcl_NC_003076.8_prot_NP_851154.1_7302 | -
R01978: acetyl-CoA:acetoacetyl-CoA C-acetyltransferase (thioester-hydrolysing, carboxymethyl-forming) | H2O, water + [FA0705] CoA 2:0 [Acetyl coenzyme A] + Acetoacetyl-CoA => CoA + (S)-3-Hydroxy-3-methylglutaryl-CoA | chloroplast | 2.3.3.10 | Potri.003G120300 or Potri.001G111700 or Potri.003G120400 | -
R02085: (S)-3-hydroxy-3-methylglutaryl-CoA hydro-lyase (trans-3-methylglutaconyl-CoA-forming) | (S)-3-Hydroxy-3-methylglutaryl-CoA => H2O, water + 3-Methylglutaconyl-CoA | chloroplast | 4.2.1.18 | Potri.001G153300 or Potri.003G080800 | -
R03869: (S)-methylmalonate semialdehyde:NAD+ oxidoreductase | H2O, water + NAD+ + (S)-Methylmalonate semialdehyde => NADH + H+, proton + Methylmalonate | chloroplast | 1.2.1.3 | lcl_NC_003075.7_prot_NP_001329319.1_6329 or lcl_NC_003075.7_prot_NP_001329320.1_6328 or lcl_NC_003075.7_prot_NP_567962.1_6326 or lcl_NC_003075.7_prot_NP_974679.1_6327 | -
R04224: (S)-3-hydroxyisobutyryl-CoA hydro-lyase | H2O, water + 2-Methylprop-2-enoyl-CoA <=> (S)-3-Hydroxyisobutyryl-CoA | chloroplast | 4.2.1.17 | Naga_100220g12 or Naga_100034g21 or Naga_100466g3 or Naga_100113g7 or Naga_100196g7 or Naga_100268g10 or Naga_100001g38 or Naga_100006g36 or Naga_100006g32 | -
R05064: (S)-3-hydroxyisobutyryl-CoA hydrolase | H2O, water + (S)-3-Hydroxyisobutyryl-CoA => CoA + 4 H+, proton + (S)-3-Hydroxyisobutyrate | chloroplast | 3.1.2.4 | Potri.006G264200 or Potri.010G170200 or Potri.006G277300 or Potri.018G018800 or Potri.T131000 or Potri.018G004100 or Potri.T151600 or Potri.002G057700 or Potri.001G156900 or Potri.018G004200 or Potri.006G264250 or Potri.014G057400 or Potri.014G179000 or Potri.006G155700 | -
R04204: (2S,3S)-3-hydroxy-2-methylbutanoyl-CoA hydro-liase | (2S,3S)-3-Hydroxy-2-methylbutanoyl-CoA <=> H2O, water + 2-Methylbut-2-enoyl-CoA | chloroplast | 4.2.1.17 | Naga_100220g12 or Naga_100034g21 or Naga_100466g3 or Naga_100113g7 or Naga_100196g7 or Naga_100268g10 or Naga_100001g38 or Naga_100006g36 or Naga_100006g32 | -
R01360: (S)-3-hydroxy-3-methylglutaryl-CoA acetoacetate-lyase (acetyl-CoA-forming) | (S)-3-Hydroxy-3-methylglutaryl-CoA => [FA0705] CoA 2:0 [Acetyl coenzyme A] + 4 H+, proton + Acetoacetate | chloroplast | 4.1.3.4 | Potri.001G274100 or Potri.009G068600 or Potri.006G036800 or Potri.016G035100 | -
R00927: acetyl-CoA:propanoyl-CoA 2-C-acetyltransferase; | [FA0705] CoA 2:0 [Acetyl coenzyme A] + Propanoyl-CoA <=> CoA + 2-Methylacetoacetyl-CoA | chloroplast | 2.3.1.16, 2.3.1.9 | - | -
R02765: methylmalonyl-CoA epimerase | (R)-Methylmalonyl-CoA => (S)-Methylmalonyl-CoA | chloroplast | 5.1.99.1 | Potri.018G056200 | -